Thiamine metabolism in an organism or community that the file does not name
Subsystem of Model Exported from COBRA Toolbox (emilpaulitz/PCM), a genome-scale metabolic model of an organism or community that the file does not name. It holds 16 reactions and 5 genes.

reaction | equation | compartment | EC | gene rule | PMID
L-cysteine:[enzyme]-cysteine sulfurtransferase | Cysteine + [Enzyme]-cysteine ⇌ L-Alanine + [Enzyme]-S-sulfanylcysteine | chloroplast | 2.8.1.7 | ATBur_0_1G17300 | -
2-Formamido-5-phospo-ribosyl acetamide cyclo-ligase | Adenosine 5-triphosphate + 5-phosphoribosyl-N-formyl glycineamidine → Adenosine 5-diphosphate + Orthophosphate + H+, proton + 5-Aminoimidazole ribonucleotide | chloroplast | 6.3.3.1 | ATBur_0_3G50240 | -
2-methyl-4-amino-5-hydroxymethylpyrimidine-diphosphate:4-methyl-5-(2-phosphoethyl)-thiazole 2-methyl-4-aminopyridine-5-methenyltransferase | H+, proton + 4-Amino-5-hydroxymethyl-2-methylpyrimidine diphosphate + 4-Methyl-5-(2-phosphooxyethyl)thiazole → Diphosphate, Pyrophosphate + Thiamin monophosphate | chloroplast | 2.5.1.3 | At1g22940 | -
2-methyl-4-amino-5-hydroxymethylpyrimidine-diphosphate:2-(2-carboxy-4-methylthiazol-5-yl)ethyl phosphate 2-methyl-4-aminopyrimidine-5-methenyltransferase | 4-Amino-5-hydroxymethyl-2-methylpyrimidine diphosphate + 2-(2-Carboxy-4-methylthiazol-5-yl)ethyl phosphate ⇌ CO2, carbon dioxide + Diphosphate, Pyrophosphate + H+, proton + Thiamin monophosphate | chloroplast | 2.5.1.3 | At1g22940 | -
ATP:4-amino-5-hydroxymethyl-2-methylpyrimidine 5-phosphotransferase | Adenosine 5-triphosphate + H+, proton + 4-Amino-5-hydroxymethyl-2-methylpyrimidine → Adenosine 5-diphosphate + 4-Amino-2-methyl-5-(phosphooxymethyl)pyrimidine | chloroplast | 2.7.1.49 | At1g22940 | -
ATP:4-amino-2-methyl-5-phosphomethylpyrimidine phosphotransferase | Adenosine 5-triphosphate + 4-Amino-2-methyl-5-(phosphooxymethyl)pyrimidine → Adenosine 5-diphosphate + 2 H+, proton + 4-Amino-5-hydroxymethyl-2-methylpyrimidine diphosphate | chloroplast | 2.7.4.7 | - | -
5-amino-1-(5-phospho-D-ribosyl)imidazole formate-lyase (decarboxylating, 4-amino-2-methyl-5-phosphomethylpyrimidine-forming) | S-Adenosylmethionine + 5-Aminoimidazole ribonucleotide ⇌ Formate + L-Methionine + H+, proton + 5'-Deoxyadenosine + 4-Amino-2-methyl-5-(phosphooxymethyl)pyrimidine + CO | chloroplast | 4.1.99.17 | At2g29630 | -
NAD+:glycine ADP-D-ribosyltransferase (dehydroalanine-producing) | NAD+ + Glycine + H+, proton + [Protein]-L-cysteine → 3 H2O, water + ADP-5-ethyl-4-methylthiazole-2-carboxylate + Nicotinamide + [Protein]-dehydroalanine | chloroplast | 2.4.2.60 | At5g54770 | -
thiamin monophosphate phosphohydrolase | H2O, water + Thiamin monophosphate → Orthophosphate + Thiamine | chloroplast | 3.1.3.1, 3.1.3.100, 3.1.3.2 | - | -
ATP:thiamine diphosphotransferase | Adenosine 5-triphosphate + Thiamine → Adenosine 5-monophosphate + ThPP, Thiamine pyrophosphate + H+, proton | chloroplast | 2.7.6.2 | - | -
R10711 | H2O, water + ADP-5-ethyl-4-methylthiazole-2-carboxylate ⇌ Adenosine 5-monophosphate + 2 H+, proton + 2-(2-Carboxy-4-methylthiazol-5-yl)ethyl phosphate | chloroplast | - | At5g54770 | -
unknown reaction; added to make thiamine phostphate biosynthesis possible | H+, proton + Hydrosulfide + [Protein]-dehydroalanine → [Protein]-L-cysteine | chloroplast | - | - | -
thiamin diphosphate phosphohydrolase | H2O, water + ThPP, Thiamine pyrophosphate ⇌ Orthophosphate + H+, proton + Thiamin monophosphate | chloroplast | 3.6.1.15 | - | -
ATP:thiamin-phosphate phosphotransferase | Adenosine 5-triphosphate + Thiamin monophosphate → Adenosine 5-diphosphate + ThPP, Thiamine pyrophosphate | chloroplast | 2.7.4.16 | - | -
thiamin hydrolase | H2O, water + Thiamine → H+, proton + 4-Amino-5-hydroxymethyl-2-methylpyrimidine + 5-(2-Hydroxyethyl)-4-methylthiazole | chloroplast | 3.5.99.2 | - | -
ATP:4-methyl-5-(2-hydroxyethyl)thiazole 2-phosphotransferase | Adenosine 5-triphosphate + 5-(2-Hydroxyethyl)-4-methylthiazole → Adenosine 5-diphosphate + H+, proton + 4-Methyl-5-(2-phosphooxyethyl)thiazole | chloroplast | 2.7.1.50 | - | -

Genes: ATBur_0_1G17300, ATBur_0_3G50240, At1g22940, At2g29630, At5g54770